AGORA2 Fusobacterium nucleatum subsp nucleatum ATCC 23726: genome-scale metabolic model of Fusobacterium nucleatum subsp nucleatum ATCC 23726 (version 2.01)
AGORA2 reconstructs the metabolism of human-associated microbes: drafts from KBase/ModelSEED refined with the DEMETER pipeline (Heinken et al. 2023, PMID 36658342).

The model has 1495 reactions, 1525 metabolites and 720 genes. Metabolites by compartment: cytosol 1223, extracellular space 151, periplasm 151.

Subsystems (reactions, genes):
- Transport, periplasmatic: 301, 0
- Exchange/demand reaction: 164, 110
- Glycerophospholipid metabolism: 134, 41
- Fatty acid synthesis: 122, 13
- Nucleotide interconversion: 46, 24
- Lipopolysaccharide biosynthesis: 31, 23
- Vitamin B12 metabolism: 30, 28
- Folate metabolism: 28, 30
- Glycolysis/gluconeogenesis: 26, 34
- Xenobiotics metabolism: 26, 16
- Cell wall biosynthesis: 25, 29
- Pyruvate metabolism: 23, 37
- Methionine and cysteine metabolism: 19, 21
- Butanoate metabolism: 18, 8
- Peptide metabolism: 18, 5
- Terpenoid backbone biosynthesis: 17, 15
- Arginine and proline metabolism: 15, 23
- Lysine metabolism: 15, 7
- NAD metabolism: 15, 17
- Biotin metabolism: 14, 4
- Glycine, serine, alanine, and threonine metabolism: 14, 16
- Phenylalanine metabolism: 14, 25
- Aminosugar metabolism: 13, 22
- Ubiquinone and other terpenoid-quinone biosynthesis: 13, 4
- Pentose phosphate pathway: 13, 13
- Fatty acid oxidation: 12, 10
- Citric acid cycle: 12, 7
- Glutathione metabolism: 11, 13
- Purine synthesis: 11, 10
- Thiamine metabolism: 11, 15
- Flavonoid, isoflavonoid, and polyphenol metabolism: 11, 7
- Vitamin B2 metabolism: 11, 10
- Purine catabolism: 10, 8
- Valine, leucine, and isoleucine metabolism: 10, 11
- Reactions with no subsystem: 10, 3
- CoA synthesis: 9, 9
- Pentose and glucuronate interconversions: 9, 12
- Pyrimidine catabolism: 9, 9
- Propanoate metabolism: 8, 10
- Tyrosine metabolism: 8, 14
- Tryptophan metabolism: 8, 8
- Starch and sucrose metabolism: 8, 7
- Miscellaneous: 8, 10
- Alanine and aspartate metabolism: 7, 9
- Glutamate metabolism: 7, 9
- Inositol phosphate metabolism: 7, 9
- Vitamin B6 metabolism: 7, 6
- Beta-alanine metabolism: 6, 7
- Pyrimidine synthesis: 6, 13
- Galactose metabolism: 6, 9
- Heme synthesis: 5, 6
- Fructose and mannose metabolism: 5, 8
- Histidine metabolism: 5, 17
- Sphingolipid metabolism: 5, 4
- Zeatin biosynthesis: 4, 4
- Sulfur metabolism: 4, 4
- Nucleotide salvage pathway: 4, 8
- Urea cycle: 4, 2
- Phenylpropanoid biosynthesis: 4, 2
- Others: 4, 7
- Bile acid metabolism: 4, 2
- Cholesterol metabolism: 4, 4
- O-glycan degradation: 4, 1
- Vitamin A metabolism: 4, 4
- Nucleotide sugar metabolism: 3, 6
- N-glycan degradation: 3, 3
- Drug metabolism: 3, 2
- Glyoxylate and dicarboxylate metabolism: 3, 4
- Fatty acid biosynthesis: 3, 1
- Toluene degradation: 2, 2
- Aminobenzoate degradation: 2, 3
- Atrazine degradation: 2, 2
- Transport, extracellular: 2, 0
- Methane metabolism: 2, 2
- Ascorbate and aldarate metabolism: 2, 5
- tRNA Charging: 2, 3
- Geraniol degradation: 2, 3
- Xylene degradation: 2, 2
- Histone phosphorylation: 2, 4
- Naphthalene degradation: 2, 2
- Oxalate metabolism: 2, 2
- Carbon fixation pathways in prokaryotes: 1, 3
- Plant polysaccharide degradation: 1, 1
- Heparan sulfate degradation: 1, 1
- C5-branched dibasic acid metabolism: 1, 1
- Steroid metabolism: 1, 1
- Benzoate degradation: 1, 2
- Nicotine degradation: 1, 2
- Squalene and cholesterol synthesis: 1, 2
- Tetrahydrobiopterin metabolism: 1, 1
- Nitrogen metabolism: 1, 2
- Arachidonic acid metabolism: 1, 1
- Taurine and hypotaurine metabolism: 1, 1
- Unassigned: 1, 2
- Primary amine metabolism: 1, 2
- Cyanoamino acid metabolism: 1, 4
- CoA catabolism: 1, 1
- Oxidative phosphorylation: 1, 3
- Biosynthesis of siderophore group nonribosomal peptides: 1, 1
- ROS detoxification: 1, 2
- Bile acid synthesis: 1, 1